One subsystem of reduced_model_S37 (LewisLabUCSD/iCHO3K), a genome-scale metabolic model of an organism or community that the file does not name: 74 reactions and 114 genes.

1. Lactosylceramide 4-alpha-galactosyltransferase
   galactosyl glucosyl ceramide + udpgalactose → H+ + udp c9h11n2o12p2 + trihexosyl ceramide  (cytosol)
   Genes: A4galt

2. Alkaline Ceramidase 3 (Acer3)
   h2o + phytoceramide → r total + phytosphingosine  (endoplasmic reticulum)
   Genes: Acer3

3. Arylsulfatase A
   h2o + sulfatide galactocerebroside → H+ + sulfate + d-galactosyl-n-acylsphingosine  (lysosome)
   Genes: Arsa

4. Galactocerebrosidase
   h2o + d-galactosyl-n-acylsphingosine → d-galactose + n-acylsphingosine  (lysosome)
   Genes: Galc

5. N-acylsphingosine amidohydrolase
   h2o + n-acylsphingosine → rtotal c + sphingosine cytosol  (lysosome)
   Genes: Asah1

6. Beta-1,3-galactosyltransferase 3
   udp-n-acetyl-d-galactosamine + trihexosyl ceramide → H+ + udp c9h11n2o12p2 + globoside  (Golgi apparatus)
   Genes: B3galnt1

7. Beta-1,3-galactosyltransferase 5
   udpgalactose + globoside → H+ + udp c9h11n2o12p2 + galactosylgloboside  (Golgi apparatus)
   Genes: B3galt5

8. UDP-GlcNAc:betaGal beta-1,3-N-acetylglucosaminyltransferase 3, Golgi apparatus
   udp-n-acetyl-d-glucosamine + galactosylgloboside → H+ + udp c9h11n2o12p2 + glcnac-gal globoside  (Golgi apparatus)
   Genes: Gcnt3 or LOC100760161 or LOC100764057

9. UDP-GlcNAc:betaGal beta-1,3-N-acetylglucosaminyltransferase 3, Golgi apparatus
   udpgalactose + glcnac-gal globoside → H+ + udp c9h11n2o12p2 + gal-glcnac-gal globoside  (Golgi apparatus)
   Genes: B4galt1 or B4galt2 or B4galt3 or B4galt4

10. globoside alpha-1,3-N-acetylgalactosaminyltransferase 1
   udp-n-acetyl-d-galactosamine + globoside → H+ + udp c9h11n2o12p2 + alpha galnac globoside  (Golgi apparatus)
   Genes: Gbgt1

11. UDP-GlcNac:Betagal Beta-1, 3-N-Acetylglucosaminyltransferase 3, Golgi Apparatus
   udpgalactose + d-glucosyl-n-acylsphingosine → H+ + udp c9h11n2o12p2 + galactosyl glucosyl ceramide  (Golgi apparatus)
   Genes: B3gnt3

12. Beta-1,4 N-acetylgalactosaminyltransferase
   udp-n-acetyl-d-galactosamine + galactosyl glucosyl ceramide → H+ + udp c9h11n2o12p2 + gibberellin a2  (Golgi apparatus)
   Genes: B4galnt1

13. Beta-1,3-galactosyltransferase 4
   udpgalactose + gibberellin a2 → H+ + udp c9h11n2o12p2 + gibberellin a1(1-)  (Golgi apparatus)
   Genes: B3galt4

14. CMP-N-acetylneuraminate-beta-galactosamide-alpha-2,3-sialyltransferase, Golgi apparatus
   cmp-n-acetylneuraminate + gibberellin a1(1-) → H+ + cmp c9h12n3o8p + gm1b  (Golgi apparatus)
   Genes: St3gal2

15. Alpha-N-acetylgalactosaminide alpha-2,6-sialyltransferase 3
   cmp-n-acetylneuraminate + gm1b → H+ + cmp c9h12n3o8p + n-acetylneuraminosyl-d-galactosyl-n-acetyl-d-galactosaminyl-(n-acetylneuraminosyl)-d-galactosyl-d-glucosylceramide dianion  (Golgi apparatus)
   Genes: St6galnac3 or St6galnac6 or St6galnac5 or St6galnac4

16. Alpha-N-acetylgalactosaminide alpha-2,6-sialyltransferase 2
   cmp-n-acetylneuraminate + n-acetylneuraminosyl-d-galactosyl-n-acetyl-d-galactosaminyl-(n-acetylneuraminosyl)-d-galactosyl-d-glucosylceramide dianion → H+ + cmp c9h12n3o8p + gt1aalpha  (Golgi apparatus)
   Genes: LOC113836690

17. Alpha-N-acetylgalactosaminide alpha-2,6-sialyltransferase 2
   cmp-n-acetylneuraminate + gt1aalpha → H+ + cmp c9h12n3o8p + gq1balpha  (Golgi apparatus)
   Genes: St8sia1

18. Lactosylceramide alpha-2,3-sialyltransferase, Golgi apparatus
   galactosyl glucosyl ceramide + cmp-n-acetylneuraminate → H+ + cmp c9h12n3o8p + alpha-n-acetylneuraminosyl-(2->3)-beta-d-galactosyl-(1->4)-beta-d-glucosylceramide(1-); gm3  (Golgi apparatus)
   Genes: St3gal5

19. Beta-galactoside alpha-2,3-sialyltransferase
   cmp-n-acetylneuraminate + alpha-n-acetylneuraminosyl-(2->3)-beta-d-galactosyl-(1->4)-beta-d-glucosylceramide(1-); gm3 → H+ + cmp c9h12n3o8p + gd3  (Golgi apparatus)
   Genes: St8sia1

20. Beta-1,4 N-acetylgalactosaminyltransferase
   udp-n-acetyl-d-galactosamine + gd3 → H+ + udp c9h11n2o12p2 + gd2  (Golgi apparatus)
   Genes: B4galnt1

21. Beta-1,3-galactosyltransferase 4
   udpgalactose + gd2 → H+ + udp c9h11n2o12p2 + gd1b  (Golgi apparatus)
   Genes: B3galt4

22. CMP-N-acetylneuraminate-beta-galactosamide-alpha-2,3-sialyltransferase, Golgi apparatus
   cmp-n-acetylneuraminate + gd1b → H+ + cmp c9h12n3o8p + gt1b  (Golgi apparatus)
   Genes: St3gal2

23. sialytransferase 7 ((alpha-N-acetylneuraminyl 2,3-betagalactosyl-1,3)-N-acetyl galactosaminide alpha-2,6-sialytransferase) F
   cmp-n-acetylneuraminate + gt1b → H+ + cmp c9h12n3o8p + gq1balpha  (Golgi apparatus)
   Genes: St6galnac6

24. Ganglioside O-acetylation
   acetyl-coa + gd3 → CoA + 9-o-acetylated gd3  (Golgi apparatus)
   Genes: Slc33a1

25. Beta-galactoside alpha-2,3-sialyltransferase
   cmp-n-acetylneuraminate + gd3 → H+ + cmp c9h12n3o8p + gt3  (Golgi apparatus)
   Genes: St8sia5

26. Ganglioside O-acetylation
   acetyl-coa + gt3 → CoA + 9-o-acetylated gt3  (Golgi apparatus)
   Genes: Slc33a1

27. Beta-Galactosidase, Lysosomal
   h2o + gd1b → d-galactose + gd2  (lysosome)
   Genes: Glb1

28. Hexosaminidase A, Lysosomal
   h2o + gd2 → n-acetyl-d-galactosamine + gd3  (lysosome)
   Genes: (Hexa and LOC100756663) or LOC100756951 or LOC100766960

29. Galactosylceramide sulfotransferase, EC 2.8.2.11
   digalactosylceramide + 3'-phosphoadenosine 5'-phosphosulfate; (2r,3s,4r,5r)-5-(6-amino-9h-purin-9-yl)-4-hydroxy-2-({[(sulfonatooxy)phosphinato]oxy}methyl)oxolan-3-yl phosphate → H+ + adenosine 3',5'-bismonophosphate + digalactosylceramidesulfate  (Golgi apparatus)
   Genes: Gal3st1 or Gal3st2

30. Ganglioside O-acetylation
   acetyl-coa + gd3 → CoA + 9-o-acetylated gd3  (cytosol)
   Genes: Slc33a1

31. Ganglioside O-acetylation
   acetyl-coa + gt3 → CoA + 9-o-acetylated gt3  (cytosol)
   Genes: Slc33a1

32. Glucosylceramidase
   h2o + d-glucosyl-n-acylsphingosine → d-glucose + n-acylsphingosine  (cytosol)
   Genes: Gba1 or Gba2

33. Ceramide kinase
   atp c10h12n5o13p3 + n-acylsphingosine → H+ + adp c10h12n5o10p2 + ceramide 1-phosphate(2-)  (cytosol)
   Genes: Cerk

34. Sphingosine N-Acyltransferase
   H+ + CoA + n-acylsphingosine → sphingosine cytosol + rtotal2coa c  (cytosol)
   Genes: Cers4 or Cers5 or Cers2 or Cers3 or Cers6 or Cers1

35. Sphingosine N-Acyltransferase
   sphinganine c18h40no2 + rtotal2coa c → H+ + CoA + dihydroceramide  (cytosol)
   Genes: Cers4 or Cers5 or Cers2 or Cers3 or Cers6 or Cers1

36. Sphingolipid C-4 Hydroxylase (Des2)
   H+ + o2 + NADPH + dihydroceramide → h2o + NADP+ + phytoceramide  (cytosol)
   Genes: Degs2

37. HMR_0715
   H+ + o2 + NADPH + dihydroceramide → h2o + NADP+ + phytoceramide-pool  (cytosol)
   Genes: Degs2

38. Phytoceramide Amidohydrolase
   H+ + h2o + phytoceramide-pool → r total 2 position + phytosphingosine  (cytosol)
   Genes: Acer3 or Asah1 or Acer1 or Acer2 or Asah2

39. Ceramidase
   H+ + h2o + dihydroceramide ⇌ sphinganine c18h40no2 + r total 2 position  (cytosol)
   Genes: Acer3 or Asah1 or Acer1 or Acer2 or Asah2

40. sphingolipid long chain base kinase (sphinganine), EC 2.7.1.91
   atp c10h12n5o13p3 + sphinganine c18h40no2 → H+ + adp c10h12n5o10p2 + sphinganine 1 phosphate c18h39no5p  (cytosol)
   Genes: Sphk2 or Sphk1

41. 3-sn-phosphatidate phosphohydrolase Sphingolipid metabolism EC:3.1.3.4
   h2o + sphinganine 1 phosphate c18h39no5p → phosphate + sphinganine c18h40no2  (cytosol)
   Genes: Sgpp1 or Sgpp2

42. Sphingosine Kinase 1
   atp c10h12n5o13p3 + phytosphingosine → H+ + adp c10h12n5o10p2 + phytosphingosine-1-phosphate  (cytosol)
   Genes: Sphk1

43. sphingosine kinase 2, EC 2.7.1.91
   atp c10h12n5o13p3 + sphingosine cytosol → H+ + adp c10h12n5o10p2 + sphingosine 1-phosphate  (cytosol)
   Genes: Sphk2 or Sphk1

44. sphinganine-1-phosphate palmitaldehyde-lyase
   sphingosine 1-phosphate → ethanolamine phosphate c2h7no4p + hexadecenal  (cytosol)
   Genes: Sgpl1

45. hexadecanal:NADP+ delta2-oxidoreductase
   H+ + NADPH + hexadecenal → NADP+ + hexadecanal c16h32o  (cytosol)

46. Sphingomyelin synthase (cho)
   phosphatidylcholine + n-acylsphingosine → Diacylglycerol + sphingomyelin betaine  (cytosol)
   Genes: Sgms1 or Sgms2

47. Sphingomyelin Phosphodiesterase
   h2o + sphingomyelin betaine → H+ + n-acylsphingosine + choline phosphate c5h13no4p  (cytosol)
   Genes: Smpd3 or Smpd2 or Smpd4 or Smpd1 or Enpp7

48. sphingomyelin deacylase
   h2o + sphingomyelin betaine → rtotal c + sphingosylphosphorylcholine  (cytosol)

49. sphingomyelinase
   h2o + sphingosylphosphorylcholine → H+ + choline phosphate c5h13no4p + sphingosine cytosol  (cytosol)
   Genes: Smpd2

50. galactosidase, alpha
   h2o + digalactosylceramide → d-galactose + d-galactosyl-n-acylsphingosine  (lysosome)
   Genes: Gla

51. HMR 0765
   d-glucosyl-n-acylsphingosine + udpgalactose → H+ + udp c9h11n2o12p2 + galactosyl glucosyl ceramide  (endoplasmic reticulum)
   Genes: Glt8d1 or B4galt7 or Pigv or Pigb or Pomgnt1 or B4galt1 or Uggt2 or Galntl5 or Galnt7 or B4galt2 or A4gnt or B4galt6 or Glt8d2 or B4galt4 or LOC100760777 or Stt3a or Uggt1 or B4galnt3 or Pigm or Ogt or Gbgt1 or B3gnt7 or B4galt5 or B4galt3 or B3galt2 or B3galnt2 or Poglut1 or Stt3b or B4galnt2 or Mgat5b or B3gnt2 or B3galt1 or Fut9 or Fut10 or B3gntl1 or B3gnt4 or B3gnt5 or B3gnt8 or B3gnt3 or Fut7 or B3galt5 or B3glct or Fut4 or Fut11 or B3gnt6 or LOC100761532 or Mgat4d or B3gnt9 or Alg1

52. N-acetylgalactosaminidase, alpha-
   H+ + udp c9h11n2o12p2 + alpha galnac globoside → udp-n-acetyl-d-galactosamine + globoside  (lysosome)
   Genes: Naga

53. Sialidase, Lysosomal (Neu1)
   h2o + alpha-n-acetylneuraminosyl-(2->3)-beta-d-galactosyl-(1->4)-beta-d-glucosylceramide(1-); gm3 → n-acetylneuraminate + galactosyl glucosyl ceramide  (lysosome)
   Genes: Glb1 and Neu1 and Ctsa and Galns

54. Beta-galactosidase
   h2o + galactosyl glucosyl ceramide → d-galactose + d-glucosyl-n-acylsphingosine  (lysosome)
   Genes: (Galns and Glb1 and Ctsa) or (Glb1 and Ctsa)

55. Glucosylceramidase
   h2o + d-glucosyl-n-acylsphingosine → d-glucose + n-acylsphingosine  (lysosome)
   Genes: Gba1

56. Sialidase, Cytosol (Neu2)
   h2o + n-acetylneuraminosyl-d-galactosyl-n-acetyl-d-galactosaminyl-(n-acetylneuraminosyl)-d-galactosyl-d-glucosylceramide dianion → n-acetylneuraminate + ganglioside gm1  (cytosol)
   Genes: Neu2

57. Sialidase, Cytosol (Neu2)
   h2o + ganglioside gm1 → n-acetylneuraminate + gibberellin a1(1-)  (cytosol)
   Genes: Neu2

58. Sialidase, Cytosol (Neu2)
   h2o + gt1b → n-acetylneuraminate + gd1b  (cytosol)
   Genes: Neu2

59. Sialidase, Cytosol (Neu2)
   h2o + gd1b → n-acetylneuraminate + ganglioside gm1  (cytosol)
   Genes: Neu2

60. Sialidase, Cytosol (Neu2)
   h2o + n-acetyl-beta-d-galactosaminyl-(1->4)-[alpha-n-acetylneuraminosyl-(2->3)]-beta-d-galactosyl-beta-d-glucosyl-(1<->1)-ceramide anion → n-acetylneuraminate + gibberellin a2  (cytosol)
   Genes: Neu2

61. Sialidase, Plasma Membrane (Neu3)
   h2o + n-acetylneuraminosyl-d-galactosyl-n-acetyl-d-galactosaminyl-(n-acetylneuraminosyl)-d-galactosyl-d-glucosylceramide dianion → ganglioside gm1 + n-acetylneuraminate  (extracellular space)
   Genes: Neu3

62. Sialidase, Plasma Membrane (Neu3)
   h2o + gd2 → n-acetyl-beta-d-galactosaminyl-(1->4)-[alpha-n-acetylneuraminosyl-(2->3)]-beta-d-galactosyl-beta-d-glucosyl-(1<->1)-ceramide anion + n-acetylneuraminate  (extracellular space)
   Genes: Neu3

63. Hexosaminidase A, Plasma Membrane
   h2o + n-acetyl-beta-d-galactosaminyl-(1->4)-[alpha-n-acetylneuraminosyl-(2->3)]-beta-d-galactosyl-beta-d-glucosyl-(1<->1)-ceramide anion → n-acetyl-d-galactosamine + alpha-n-acetylneuraminosyl-(2->3)-beta-d-galactosyl-(1->4)-beta-d-glucosylceramide(1-); gm3  (extracellular space)
   Genes: (Hexa and LOC100756663) or LOC100756951 or (LOC100766960 and Gm2a)

64. Sialidase, Plasma Membrane (Neu3)
   h2o + alpha-n-acetylneuraminosyl-(2->3)-beta-d-galactosyl-(1->4)-beta-d-glucosylceramide(1-); gm3 → galactosyl glucosyl ceramide + n-acetylneuraminate  (extracellular space)
   Genes: Neu3

65. Beta-Galactosidase, Plasma Membrane
   h2o + galactosyl glucosyl ceramide → d-galactose + d-glucosyl-n-acylsphingosine  (extracellular space)
   Genes: Glb1

66. Sialidase, Nucleus (Neu3 Or Neu1)
   h2o + n-acetylneuraminosyl-d-galactosyl-n-acetyl-d-galactosaminyl-(n-acetylneuraminosyl)-d-galactosyl-d-glucosylceramide dianion → n-acetylneuraminate + ganglioside gm1  (nucleus)
   Genes: Neu3 or Neu1

67. Sialidase, Plasma Membrane (Neu3)
   h2o + gm1b → n-acetylneuraminate + gibberellin a1(1-)  (extracellular space)
   Genes: Neu3

68. sphingoid base-phosphate phosphatase (sphinganine 1-phosphatase), endoplasmic reticulum, EC 3.1.3, 3.1.3.-, 3.1.3.4
   h2o + sphinganine 1 phosphate c18h39no5p → phosphate + sphinganine c18h40no2  (endoplasmic reticulum)
   Genes: Sgpp1 or Sgpp2

69. sphingoid base-phosphate phosphatase (sphinganine 1-phosphatase), endoplasmic reticulum, EC 3.1.3.4
   h2o + sphingosine 1-phosphate → phosphate + sphingosine cytosol  (endoplasmic reticulum)
   Genes: Sgpp1 or Sgpp2

70. serine C-palmitoyltransferase, EC 2.3.1.50
   H+ + l-serine + palmitoyl-coa (n-c16:0coa) → co2 + CoA + 3 dehydrosphinganine c18h38no2  (cytosol)
   Genes: (Sptlc1 and Sptlc2) or (Sptlc1 and Sptlc3)

71. 3-Dehydrosphinganine reductase, EC 1.1.1.102
   H+ + NADPH + 3 dehydrosphinganine c18h38no2 → NADP+ + sphinganine c18h40no2  (cytosol)
   Genes: Kdsr

72. Sphingosine-1-phosphate lyase
   h2o + sphingosine 1-phosphate → H+ + hexadecanoate (n-c16:0) + ethanolamine phosphate c2h7no4p  (endoplasmic reticulum)
   Genes: Sgpl1

73. sphingomyelin phosphodiesterase 3, neutral membrane (neutral sphingomyelinase II)
   h2o + sphingomyelin betaine → H+ + choline phosphate c5h13no4p + n-acylsphingosine  (lysosome)
   Genes: Smpd1

74. Sphingomyelin Synthase 1 Or Sphingomyelin Synthase 2
   n-acylsphingosine + phosphatidylcholine → sphingomyelin betaine + Diacylglycerol  (Golgi apparatus)
   Genes: Sgms2 or Sgms1

Subsystem: SPHINGOLIPID METABOLISM